Purine metabolism in Candidatus Methanomassiliicoccus intestinalis (metagenomic species pangenome msp_0896)
Subsystem of Gut microbiome atlas model msp_0896, a genome-scale metabolic model of Candidatus Methanomassiliicoccus intestinalis (metagenomic species pangenome msp_0896). It holds 64 reactions.
The model file names no subsystems; reactions are grouped by the subsystem or pathway that their identifiers have in BiGG, VMH, KEGG or MetaCyc, so a group may be only a fragment of its pathway.

reaction | equation | compartment | EC | gene rule | PMID
ATP phosphohydrolase (protein-secreting) | H2O + ATP => ADP + Phosphate + H+ | cytosol | 3.6.1.3, 3.6.1.5, 3.6.1.8, 3.6.1.15, 3.6.3.1, 3.6.3.2, 3.6.3.3, 3.6.3.4, 3.6.3.5, 3.6.3.6, 3.6.3.7, 3.6.3.8, 3.6.3.9, 3.6.3.10, 3.6.3.11, 3.6.3.12, 3.6.3.14, 3.6.3.15, 3.6.3.16, 3.6.3.17, 3.6.3.18, 3.6.3.19, 3.6.3.20, 3.6.3.21, 3.6.3.22, 3.6.3.23, 3.6.3.24, 3.6.3.25, 3.6.3.26, 3.6.3.27, 3.6.3.28, 3.6.3.29, 3.6.3.30, 3.6.3.31, 3.6.3.32, 3.6.3.33, 3.6.3.34, 3.6.3.35, 3.6.3.36, 3.6.3.37, 3.6.3.38, 3.6.3.39, 3.6.3.40, 3.6.3.41, 3.6.3.42, 3.6.3.43, 3.6.3.44, 3.6.3.46, 3.6.3.47, 3.6.3.48, 3.6.3.49, 3.6.3.50, 3.6.3.51, 3.6.3.52, 3.6.3.53, 3.6.4.1, 3.6.4.2, 3.6.4.3, 3.6.4.4, 3.6.4.5, 3.6.4.6, 3.6.4.7, 3.6.4.8, 3.6.4.9, 3.6.4.10, 3.6.4.11, 3.6.1.- | - | -
ATP pyrophosphate-lyase (cyclizing) | ATP => PPi + cAMP | cytosol | 4.6.1.1 | - | -
ATP:AMP phosphotransferase | ATP + AMP <=> 2 ADP | cytosol | 2.7.4.3 | - | -
Urea amidohydrolase | H2O + 2 H+ + Urea => CO2 + 2 NH3 | cytosol | 3.5.1.5 | - | -
Adenosine 5'-monophosphate phosphohydrolase | H2O + AMP => Phosphate + H+ + Adenosine | cytosol | 3.1.3.5, 3.1.3.5 | - | -
Adenosine ribohydrolase | H2O + Adenosine <=> D-Ribose + Adenine | cytosol | 3.2.2.1, 3.2.2.7, 3.2.2.8 | - | -
Guanosine ribohydrolase | H2O + Guanosine <=> D-Ribose + Guanine | cytosol | 3.2.2.1, 3.2.2.8 | - | -
Inosine ribohydrolase | H2O + Inosine <=> D-Ribose + HYXN | cytosol | 3.2.2.1, 3.2.2.2, 3.2.2.8 | - | -
Xanthosine ribohydrolase | H2O + Xanthosine <=> D-Ribose + XAN | cytosol | 3.2.2.1, 3.2.2.8 | - | -
Xanthine:NAD+ oxidoreductase | H2O + NAD + HYXN <=> NADH + H+ + XAN | cytosol | 1.17.1.4, 1.1.1.204 | - | -
xanthine:NAD+ oxidoreductase | H2O + NAD + XAN => NADH + H+ + Urate | cytosol | 1.17.1.4, 1.1.1.204 | - | -
XMP:pyrophosphate phosphoribosyltransferase | PRPP + XAN => PPi + XMP | cytosol | 2.4.2.22, 2.4.2.8 | - | -
IMP:NAD+ oxidoreductase | H2O + NAD + IMP <=> NADH + H+ + XMP | cytosol | 1.1.1.205 | - | -
Xanthosine-5'-phosphate:ammonia ligase (AMP-forming) | ATP + NH3 + XMP <=> PPi + AMP + H+ + GMP | cytosol | 6.3.4.1, 6.3.5.2 | - | -
Guanosine 5'-monophosphate phosphohydrolase | H2O + GMP => Phosphate + H+ + Guanosine | cytosol | 3.1.3.5, 3.1.3.5 | - | -
guanosine:orthophosphate ribosyltransferase | Phosphate + H+ + Guanosine <=> Guanine + Ribose 1-phosphate | cytosol | 2.4.2.1, 2.4.2.15 | - | -
GMP:pyrophosphate phosphoribosyltransferase | PRPP + Guanine => PPi + GMP | cytosol | 2.4.2.7, 2.4.2.8, 2.4.2.22 | - | -
Guanine aminohydrolase | H2O + H+ + Guanine => NH3 + XAN | cytosol | 3.5.4.3 | - | -
Xanthosine:orthophosphate ribosyltransferase | Phosphate + H+ + Xanthosine <=> XAN + Ribose 1-phosphate | cytosol | 2.4.2.1 | - | -
Adenosine:orthophosphate ribosyltransferase | Phosphate + H+ + Adenosine <=> Adenine + Ribose 1-phosphate | cytosol | 2.4.2.1 | - | -
AMP:pyrophosphate phosphoribosyltransferase | PRPP + Adenine => PPi + AMP | cytosol | 2.4.2.7, 2.4.2.8 | - | -
Deoxyadenosine:orthophosphate ribosyltransferase | Phosphate + H+ + Deoxyadenosine <=> Adenine + deoxyribose-1-phosphate | cytosol | 2.4.2.1, 2.4.2.4 | - | -
Deoxyguanosine:orthophosphate ribosyltransferase | Phosphate + H+ + Deoxyguanosine <=> Guanine + deoxyribose-1-phosphate | cytosol | 2.4.2.1, 2.4.2.4 | - | -
Deoxyinosine:orthophosphate ribosyltransferase | Phosphate + H+ + Deoxyinosine <=> HYXN + deoxyribose-1-phosphate | cytosol | 2.4.2.1, 2.4.2.4 | - | -
IMP:pyrophosphate phosphoribosyltransferase | PRPP + HYXN => PPi + IMP | cytosol | 2.4.2.8 | - | -
Inosine 5'-monophosphate phosphohydrolase | H2O + IMP => Phosphate + H+ + Inosine | cytosol | 3.1.3.5, 3.1.3.5 | - | -
inosine:orthophosphate ribosyltransferase | Phosphate + H+ + Inosine <=> HYXN + Ribose 1-phosphate | cytosol | 2.4.2.1, 2.4.2.15 | - | -
IMP 1,2-hydrolase (decyclizing) | H2O + IMP <=> FAICAR | cytosol | 3.5.4.10 | - | -
IMP:L-aspartate ligase (GDP-forming) | GTP + L-Aspartate + IMP <=> Phosphate + GDP + 2 H+ + Adenylosuccinate | cytosol | 6.3.4.4 | - | -
N6-(1,2-Dicarboxyethyl)AMP AMP-lyase | Adenylosuccinate <=> AMP + Fumarate | cytosol | 4.3.2.2 | - | -
1-(5'-Phosphoribosyl)-5-amino-4-(N-succinocarboxamide)-imidazole | SAICAR <=> Fumarate + AICAR | cytosol | 4.3.2.2 | - | -
10-Formyltetrahydrofolate:5'-phosphoribosyl-5-amino-4- | 10-Formyltetrahydrofolate + AICAR => Tetrahydrofolate + FAICAR | cytosol | 2.1.2.3 | - | -
5-formaminoimidazole-4-carboxamide-1-beta-D-ribofuranosyl | ATP + Formate + AICAR => ADP + Phosphate + FAICAR | cytosol | 6.3.4.- | - | -
Xanthosine-5'-phosphate:L-glutamine amido-ligase (AMP-forming) | H2O + ATP + L-Glutamine + XMP => PPi + AMP + L-Glutamate + H+ + GMP | cytosol | 6.3.5.2 | - | -
Xanthosine 5'-phosphate phosphohydrolase | H2O + XMP => Phosphate + H+ + Xanthosine | cytosol | 3.1.3.5, 3.1.3.5 | - | -
ATP:nucleoside-diphosphate phosphatransferase | ATP + GDP <=> ADP + GTP | cytosol | 2.7.4.6 | - | -
ATP:nucleoside-diphosphate phosphatransferase | ATP + NDP <=> ADP + NTP | cytosol | 2.7.4.6 | - | -
Guanosine 5'-triphosphate pyrophosphohydrolase | H2O + GTP => PPi + GMP | cytosol | 3.6.1.8, 3.6.1.19 | - | -
GTP pyrophosphate-lyase (cyclizing) | GTP => PPi + cGMP | cytosol | 4.6.1.1, 4.6.1.2 | - | -
ATP:nucleoside-diphosphate phosphatransferase | ATP + IDP <=> ADP + ITP | cytosol | 2.7.4.6 | - | -
Inosine 5'-triphosphate pyrophosphohydrolase | H2O + ITP => PPi + IMP | cytosol | 3.6.1.8, 3.6.1.19 | - | -
5-Phosphoribosylamine:pyrophosphate phosphoribosyltransferase | H2O + L-Glutamine + PRPP => PPi + L-Glutamate + 5-Phosphoribosylamine | cytosol | 2.4.2.14 | - | -
5-Phospho-D-ribosylamine:glycine ligase (ADP-forming) | ATP + Glycine + 5-Phosphoribosylamine => ADP + Phosphate + H+ + GAR | cytosol | 6.3.4.13 | - | -
10-Formyltetrahydrofolate:5'-phosphoribosylglycinamide | 10-Formyltetrahydrofolate + GAR => H+ + Tetrahydrofolate + N-Formyl-GAR | cytosol | 2.1.2.2 | - | -
5'-Phosphoribosylformylglycinamide:L-glutamine amido-ligase | H2O + ATP + L-Glutamine + N-Formyl-GAR => ADP + Phosphate + L-Glutamate + H+ + 5'-Phosphoribosylformylglycinamidine | cytosol | 6.3.5.3 | - | -
2-(Formamido)-N1-(5-phosphoribosyl)acetamidine cyclo-ligase | ATP + 5'-Phosphoribosylformylglycinamidine <=> ADP + Phosphate + H+ + AIR | cytosol | 6.3.3.1 | - | -
allantoate amidinohydrolase (decarboxylating) | H2O + 2 H+ + Allantoate => CO2 + NH3 + Ureidoglycine | cytosol | 3.5.3.9 | - | -
XTP pyrophosphohydrolase | H2O + XTP => PPi + XMP | cytosol | 3.6.1.19 | - | -
Guanosine 3'-diphosphate 5'-triphosphate 5'-phosphohydrolase | H2O + Guanosine 5'-triphosphate,3'-diphosphate => Phosphate + H+ + Guanosine 3',5'-bis(diphosphate) | cytosol | 3.6.1.11, 3.6.1.40 | - | -
ATP:nucleoside-diphosphate phosphatransferase | ATP + dIDP <=> ADP + dITP | cytosol | 2.7.4.6 | - | -
2'-Deoxyinosine-5'-triphosphate pyrophosphohydrolase | H2O + dITP => PPi + dIMP | cytosol | 3.6.1.19 | - | -
2',3'-Cyclic AMP 3'-nucleotidohydrolase | H2O + 2',3'-Cyclic AMP => 3'-AMP | cytosol | 3.1.4.16 | - | -
3'-Adenosine monophosphate phosphohydrolase | H2O + 3'-AMP => Phosphate + H+ + Adenosine | cytosol | 3.1.3.6 | - | -
1-(5'-Phosphoribosyl)-5-amino-4-imidazolecarboxamide:pyrophosphate | PRPP + 5-Amino-4-imidazolecarboxyamide => PPi + AICAR | cytosol | 2.4.2.7 | - | -
1-(5-Phosphoribosyl)-5-amino-4-carboxyimidazole:L-aspartate ligase | ATP + L-Aspartate + 5'-Phosphoribosyl-4-carboxy-5-aminoimidazole => ADP + Phosphate + 2 H+ + SAICAR | cytosol | 6.3.2.6 | - | -
2',3'-Cyclic GMP 3'-nucleotidohydrolase | H2O + 2',3'-Cyclic GMP => Gp | cytosol | 3.1.4.16 | - | -
Guanosine 3'-phosphate phosphohydrolase | H2O + Gp => Phosphate + H+ + Guanosine | cytosol | 3.1.3.6 | - | -
5-carboxyamino-1-(5-phospho-D-ribosyl)imidazole carboxymutase | 5'-Phosphoribosyl-4-carboxy-5-aminoimidazole => H+ + 5-phosphoribosyl-5-carboxyaminoimidazole | cytosol | 5.4.99.18 | - | -
Ribonucleotide reductase: GDP | GDP + trdrd => H2O + dGDP + trdox | cytosol | 1.17.4.1 | - | -
ATP:nucleoside-diphosphate phosphatransferase | ATP + dGDP <=> ADP + dGTP | cytosol | 2.7.4.6 | - | -
2'-Deoxyguanosine 5'-triphosphate pyrophosphohydrolase | H2O + dGTP => PPi + dGMP | cytosol | 3.6.1.19 | - | -
2'-Deoxyguanosine 5'-monophosphate phosphohydrolase | H2O + dGMP => Phosphate + H+ + Deoxyguanosine | cytosol | 3.1.3.5, 3.1.3.5 | - | -
dGTP triphosphohydrolase | H+ + Deoxyguanosine + Triphosphate => H2O + dGTP | cytosol | 3.1.5.1 | - | -
Ribonucleotide reductase: GTP | GTP + trdrd => H2O + dGTP + trdox | cytosol | 1.17.4.2 | - | -